Gut microbiome atlas model msp_0517: Reactions with no subsystem (part 1 of 2)
Organism: Bacteroidales bacterium H10 (metagenomic species pangenome msp_0517)
405 reactions.

reaction | equation | compartment | EC | gene rule | PMID
CoA:NAD+ oxidoreductase | NADH + H+ + CoA-disulfide -> NAD + 2 CoA | cytosol | 1.8.1.14 | - | -
Triphosphate phosphohydrolase | Phosphate + PPi -> H2O + Triphosphate | cytosol | 3.6.1.25, 3.6.1.1 | - | -
ATP:polyphosphate phosphotransferase | ADP + H+ + Triphosphate -> ATP + PPi | cytosol | 2.7.4.1 | - | -
adenylate kinase (Inorganic triphosphate) | AMP + H+ + Triphosphate <-> ADP + PPi | cytosol | 2.7.4.3 | - | -
Adenosine 3',5'-bisphosphate 3'(2')-phosphohydrolase | H2O + Adenosine 3-5-bisphosphate -> Phosphate + AMP + H+ | cytosol | 3.1.3.7 | - | -
Acetyl-CoA:glycine C-acetyltransferase | CoA + 2-Amino-acetoacetate -> Acetyl-CoA + Glycine | cytosol | 2.3.1.29 | - | -
Acetyl-CoA:citrate CoA-transferase | Acetyl-CoA + Citrate <-> Acetate + (3S)-Citryl-CoA | cytosol | 2.8.3.10 | - | -
Acyl-CoA:acetate CoA-transferase | Acetate + Acyl-CoA <-> Acetyl-CoA + Alkanate | cytosol | 2.8.3.8 | - | -
Acetyl-CoA:maltose O-acetyltransferase | Acetyl-CoA + Maltose -> CoA + Acetyl-maltose | cytosol | 2.3.1.79 | - | -
dTDP-4-acetamido-4,6-dideoxy-D-glucose:2-oxoglutarate | CoA + 2-Oxoglutarate + H+ + dTDP-4-acetamido-4,6-dideoxy-D-glucose <-> Acetyl-CoA + L-Glutamate + dTDP-4-oxo-6-deoxy-D-glucose | cytosol | 2.6.1.33 | - | -
Acetyl-CoA:chloramphenicol O3-acetyltransferase | Acetyl-CoA + Chloramphenicol -> CoA + Chloramphenicol 3-acetate | cytosol | 2.3.1.28 | - | -
Acyl-CoA:beta-D-galactoside 6-acetyltransferase | Acetyl-CoA + beta-D-Galactoside -> CoA + 6-Acetyl-beta-D-galactoside | cytosol | 2.3.1.18 | - | -
Acetyl-CoA:carbon-dioxide ligase (ADP-forming) | Acetyl-CoA + Carboxybiotin-carboxyl-carrier protein -> Malonyl-CoA + Holo-[carboxylase] | cytosol | 6.4.1.2 | - | -
Biomass_Bacteria | 54.613 H2O + 59.98 ATP + 0.001787 NAD + 4.5e-05 NADH + 0.000335 NADPH + 0.000112 NADP + 0.000168 CoA + 0.01128 NH3 + 0.000223 FAD + 0.000223 Pyridoxal phosphate + 0.000223 S-Adenosyl-L-methionine + 0.000279 Acetyl-CoA + 0.2557 L-Glutamate + 0.000223 Heme + 0.003008 Mn2+ + 0.5953 Glycine + 0.003008 Zn2+ + 0.4991 L-Alanine + 0.2091 GTP + 0.3334 L-Lysine + 0.2342 L-Aspartate + 0.000223 GSH + 0.00376 Sulfate + 0.2874 L-Arginine + 0.1298 CTP + 0.2557 L-Glutamine + 0.2097 L-Serine + 0.000223 TPP + 0.003008 Cu2+ + 0.1493 L-Methionine + 0.1401 UTP + 0.004512 Ca2+ + 0.05523 L-Tryptophan + 0.18 L-Phenylalanine + 0.134 L-Tyrosine + 3.1e-05 Malonyl-CoA + 9.8e-05 Succinyl-CoA + 0.08899 L-Cysteine + 0.000223 Tetrahydrofolate + 0.004512 Cl- + 0.4378 L-Leucine + 0.02481 dATP + 0.03327 Putrescine + 0.0921 L-Histidine + 0.000223 5-10-Methylenetetrahydrofolate + 0.2148 L-Proline + 0.2342 L-Asparagine + 0.003008 Co2+ + 0.4119 L-Valine + 0.2465 L-Threonine + 0.000223 10-Formyltetrahydrofolate + 0.000223 Chorismate + 0.000223 Riboflavin + 0.02561 dGTP + 0.007519 Mg + 0.006744 Spermidine + 0.2823 L-Isoleucine + 0.000223 5-Methyltetrahydrofolate + 0.02561 dCTP + 0.02481 TTP + 0.000223 Siroheme + 5.5e-05 Bactoprenyl diphosphate + 0.006767 Fe2+ + 0.006767 fe3 + 0.001345 two linked disacharide tripeptide murein units (uncrosslinked, middle of chain) + 0.000605 two disacharide linked murein units, tripeptide crosslinked tetrapeptide (A2pm->D-ala) (middle of chain) + 0.005381 two linked disacharide tetrapeptide murein units (uncrosslinked, middle of chain) + 0.005448 two disacharide linked murein units, tetrapeptide corsslinked tetrapeptide (A2pm->D-ala) (middle of chain) + 0.000673 three disacharide linked murein units (tetrapeptide crosslinked tetrapeptide (A2pm->D-ala) & tetrapeptide corsslinked tetrapeptide (A2pm->D-ala)) (middle of chain) -> 59.81 ADP + 58.8062 Phosphate + 0.7498 PPi + 59.81 H+ + Biomass | cytosol | - | - | -
biotin-carboxyl-carrier-protein:carbon-dioxide ligase (ADP-forming) | ATP + H2CO3 + Holo-[carboxylase] <-> ADP + Phosphate + H+ + Carboxybiotin-carboxyl-carrier protein | cytosol | 6.3.4.14 | - | -
D-glucose O-acetyltransferase | Acetyl-CoA + D-Glucose -> CoA + 6-Acetyl-D-glucose | cytosol | 2.3.1.79 | - | -
Acetyl-CoA:hexanoate-CoA transferase | Acetyl-CoA + Hexanoate <-> Acetate + Hexanoyl-CoA | cytosol | 2.8.3.8 | - | -
Spermidine acetyltransferase (N8) | Acetyl-CoA + Spermidine -> CoA + H+ + N8-Acetylspermidine | cytosol | 2.3.1.57 | - | -
Spermidine acetyltransferase (spermine) | 2 Acetyl-CoA + Spermine -> 2 CoA + 2 H+ + N1,N12-Diacetylspermine | cytosol | 2.3.1.57 | - | -
10-Formyltetrahydrofolate:L-glutamate ligase (ADP-forming) | ATP + L-Glutamate + 10-Formyltetrahydrofolate -> ADP + Phosphate + H+ + 10-Formyl-THF-L-glutamate | cytosol | 6.3.2.12, 6.3.2.17 | - | -
10-Formyltetrahydrofolyl L-glutamate:L-glutamate gamma-ligase | ATP + L-Glutamate + 10-Formyl-THF-L-glutamate -> ADP + Phosphate + H+ + 10-Formyl-THF-polyglutamate | cytosol | 6.3.2.17 | - | -
4-Hydroxy-L-glutamate:2-oxoglutarate aminotransferase | 2-Oxoglutarate + 4-Hydroxy-L-glutamate <-> L-Glutamate + 4-Hydroxy-2-oxoglutarate | cytosol | 2.6.1.23, 2.6.1.1 | - | -
rxn04286 | dTDP-4-oxo-6-deoxy-D-glucose <-> dTDP-3-oxo-6-deoxy-D-glucose | cytosol | - | - | -
Glycodeoxycholate amidohydrolase | H2O + Glycodeoxycholate <-> Glycine + Deoxycholate | cytosol | 3.5.1.24 | - | -
glycine-cleavage complex (lipoamide), mitochondrial | Glycine + H+ + Lipoamide <-> CO2 + S-aminomethyldihydrolipoamide | cytosol | 1.4.4.2 | - | -
glycine-cleavage system (lipoamide) irreversible, mitochondrial | Tetrahydrofolate + S-aminomethyldihydrolipoamide <-> NH3 + 5-10-Methylenetetrahydrofolate + Dihydrolipoamide | cytosol | 2.1.2.10 | - | -
TMDSf | 5-10-Methylenetetrahydrofolate + dUMP + FMNH2 <-> FMN + Tetrahydrofolate + dTMP | cytosol | 2.1.1.45 | - | -
PDH2 | CoA + Pyruvate + FMN + H+ -> CO2 + Acetyl-CoA + FMNH2 | cytosol | 1.2.7.1 | - | -
5,6,7,8-Tetrahydrofolate:NAD+ oxidoreductase | NAD + Tetrahydrofolate -> NADH + 3 H+ + Folate | cytosol | 1.5.1.3 | - | -
5,6,7,8-Tetrahydrofolate:NADP+ oxidoreductase | NADP + Tetrahydrofolate -> NADPH + 3 H+ + Folate | cytosol | 1.5.1.3 | - | -
Dihydrolipoamide:NAD+ oxidoreductase | NAD + Dihydrolipoamide <-> NADH + H+ + Lipoamide | cytosol | 1.8.1.4 | - | -
thiazole phosphate synthesis (xylulose 5-phosphate), yeast-specific | Glycine + H+ + L-Cysteine + D-Xylulose5-phosphate + O-Acetyl-L-homoserine -> 3 H2O + CO2 + NH3 + Pyruvate + Acetate + GABA + 4-Methyl-5--2-phosphoethyl-thiazole | cytosol | - | - | -
N5-(L-1-carboxyethyl)-L-ornithine:NADP+ oxidoreductase | NADPH + Pyruvate + Ornithine + H+ -> H2O + NADP + N5-(L-1-Carboxyethyl)-L-ornithine | cytosol | 1.5.1.24 | - | -
rxn05938 | CoA + Pyruvate + Oxidizedferredoxin -> CO2 + Acetyl-CoA + H+ + Reducedferredoxin | cytosol | 1.2.7.1 | - | -
Ferredoxin:NADP+ oxidoreductase | NADP + H+ + Reducedferredoxin <-> NADPH + Oxidizedferredoxin | cytosol | 1.18.1.2 | - | -
2-oxoglutarate synthase (rev) | CO2 + H+ + Succinyl-CoA + Reducedferredoxin <-> CoA + 2-Oxoglutarate + Oxidizedferredoxin | cytosol | 1.2.7.3 | - | -
Oxalosuccinate:NADP+ oxidoreductase (decarboxylating) | NADPH + CO2 + 2-Oxoglutarate -> NADP + 2 H+ + Oxalosuccinate | cytosol | 1.1.1.42 | - | -
rxn11732 | NADH + 2-Oxoglutarate + H+ -> NAD + 2-Hydroxyglutarate | cytosol | 1.1.1.95 | - | -
2-oxobutanoate:ferredoxin 2-oxidoreductase (CoA-propionylating) | CoA + 2-Oxobutyrate + Oxidizedferredoxin <-> CO2 + H+ + Propionyl-CoA + Reducedferredoxin | cytosol | 1.2.7.1, 1.2.7.2 | - | -
3-(indol-3-yl)pyruvate:ferredoxin oxidoreductase | CO2 + H+ + S-2-(Indol-3-yl)acetyl-CoA + Reducedferredoxin -> CoA + Indolepyruvate + Oxidizedferredoxin | cytosol | 1.2.7.8 | - | -
rxn90004 | Pyruvate + dCTP <-> Phosphoenolpyruvate + dCDP | cytosol | 2.7.1.40 | - | -
CTP:pyruvate O2-phosphotransferase | Phosphoenolpyruvate + CDP -> Pyruvate + CTP | cytosol | 2.7.1.40 | - | -
rxn90005 | Pyruvate + TTP <-> Phosphoenolpyruvate + dTDP | cytosol | 2.7.1.40 | - | -
UTP:pyruvate O2-phosphotransferase | UDP + Phosphoenolpyruvate -> Pyruvate + UTP | cytosol | 2.7.1.40 | - | -
UTP:D-fructose-6-phosphate 1-phosphotransferase | UTP + D-fructose-6-phosphate -> UDP + D-fructose-1,6-bisphosphate | cytosol | 2.7.1.11 | - | -
UTP:Sedoheptulose 7-phosphate 1-phosphotransferase | UTP + Sedoheptulose7-phosphate -> UDP + Sedoheptulose 1,7-bisphosphate | cytosol | 2.7.1.11 | - | -
UDP-N-acetylglucosamine diphosphorylase | UTP + N-Acetyl-D-glucosamine1-phosphate <-> PPi + UDP-N-acetyl-D-galactosamine | cytosol | 2.7.7.23 | - | -
UDP-N-acetyl-D-galactosamine:D-glucuronyl-N-acetyl-1,3-beta-D- | UDP-N-acetyl-D-galactosamine + D-Glucuronyl-N-acetyl-1,3-beta-D-galactosaminylproteoglycan <-> UDP + N-Acetyl-beta-D-galactosaminyl-1,4-beta-D-glucuronyl-N-acetyl-1,3- beta-D-galactosaminylproteoglycan | cytosol | 2.4.1.175 | - | -
UDP-N-acetyl-D-galactosamine pyrophosphohydrolase (periplasm) | H2O + UDP-N-acetyl-D-galactosamine -> UMP + N-Acetyl-D-galactosamine 1-phosphate | cytosol | 3.6.1.45 | - | -
UDPMurAc(oyl-L-Ala-D-gamma-Glu-L-Lys-D-Ala-D-Ala):undecaprenyl- | Undecaprenylphosphate + UDP-N-acetylmuramoyl-L-alanyl-D-glutamyl-L-lysyl-D-alanyl-D-alanine <-> UMP + N-acetylmuramoyl-L-alanyl-D-glutamyl-L-lysyl-D-alanyl-D-alanine-diphosphoundecaprenol | cytosol | 2.7.8.13 | - | -
UDP-N-acetylglucosamine-N-acetylmuramyl-(pentapeptide)pyrophosphoryl-undecaprenol N-acetylglucosamine transferase | UDP-N-acetylglucosamine + N-acetylmuramoyl-L-alanyl-D-glutamyl-L-lysyl-D-alanyl-D-alanine-diphosphoundecaprenol <-> UDP + Undecaprenyl-diphospho-N-acetylmuramoyl-(N-acetylglucosamine)-L-alanyl-D-glutamyl-L-lysyl-D-alanyl-D-alanine | cytosol | 2.4.1.227 | - | -
Undecaprenyl-diphospho-N-acetylmuramoyl-(N-acetylglucosamine)- | ATP + NH3 + Undecaprenyl-diphospho-N-acetylmuramoyl-(N-acetylglucosamine)-L-alanyl-D-glutamyl-L-lysyl-D-alanyl-D-alanine -> ADP + Phosphate + H+ + Undecaprenyl-diphospho-N-acetylmuramoyl-(N-acetylglucosamine)-L-alanyl-D-glutaminyl-L-lysyl-D-alanyl-D-alanine | cytosol | 6.3.1.2 | - | -
N-acetyl-D-galactosamine 1-phosphatase (periplasm) | H2O + N-Acetyl-D-galactosamine 1-phosphate -> Phosphate + H+ + N-Acetyl-D-chondrosamine | cytosol | 3.1.3.10 | - | -
ITP:pyruvate O2-phosphotransferase | Phosphoenolpyruvate + IDP -> Pyruvate + ITP | cytosol | 2.7.1.40 | - | -
ITP:D-fructose-6-phosphate 1-phosphotransferase | ITP + D-fructose-6-phosphate -> IDP + D-fructose-1,6-bisphosphate | cytosol | 2.7.1.11 | - | -
adentylate kinase (ITP) | AMP + ITP <-> ADP + IDP | cytosol | 2.7.4.3 | - | -
ITP:Sedoheptulose 7-phosphate 1-phosphotransferase | ITP + Sedoheptulose7-phosphate -> IDP + Sedoheptulose 1,7-bisphosphate | cytosol | 2.7.1.11 | - | -
N-Acylneuraminate 9-phosphate pyruvate-lyase | H2O + Phosphoenolpyruvate + N-Acyl-D-mannosamine 6-phosphate -> Phosphate + H+ + N-Acylneuraminate 9-phosphate | cytosol | 2.5.1.57 | - | -
CTP:D-fructose-6-phosphate 1-phosphotransferase | CTP + D-fructose-6-phosphate -> CDP + D-fructose-1,6-bisphosphate | cytosol | 2.7.1.11 | - | -
CTP:Sedoheptulose 7-phosphate 1-phosphotransferase | CTP + Sedoheptulose7-phosphate -> CDP + Sedoheptulose 1,7-bisphosphate | cytosol | 2.7.1.11 | - | -
CTP:N-acylneuraminate cytidylyltransferase | CTP + N-Acylneuraminate -> PPi + CMP-N-acylneuraminate | cytosol | 2.7.7.43 | - | -
CDP-diacylglycerol synthetase (n-C12:0) | CTP + 1,2-didodecanoyl-sn-glycerol 3-phosphate <-> PPi + CDP-1,2-didodecanoylglycerol | cytosol | 2.7.7.41 | - | -
Phosphatidylserine syntase (n-C12:0) | L-Serine + CDP-1,2-didodecanoylglycerol -> CMP + H+ + phosphatidylserine didodecanoyl | cytosol | 2.7.8.8 | - | -
Phosphatidylserine decarboxylase (n-C12:0) | 2 H+ + phosphatidylserine didodecanoyl <-> CO2 + phosphatidylethanolamine didodecanoyl | cytosol | 4.1.1.65 | - | -
CDP-diacylglycerol synthetase (n-C14:0) | CTP + 1,2-ditetradecanoyl-sn-glycerol 3-phosphate <-> PPi + CDP-1,2-ditetradecanoylglycerol | cytosol | 2.7.7.41 | - | -
Phosphatidylserine syntase (n-C14:0) | L-Serine + CDP-1,2-ditetradecanoylglycerol -> CMP + H+ + phosphatidylserine ditetradecanoyl | cytosol | 2.7.8.8 | - | -
Phosphatidylserine decarboxylase (n-C14:0) | 2 H+ + phosphatidylserine ditetradecanoyl <-> CO2 + phosphatidylethanolamine ditetradecanoyl | cytosol | 4.1.1.65 | - | -
CDP-diacylglycerol synthetase (n-C14:1) | CTP + 1,2-ditetradec-7-enoyl-sn-glycerol 3-phosphate <-> PPi + CDP-1,2-ditetradec-7-enoylglycerol | cytosol | 2.7.7.41 | - | -
Phosphatidylserine syntase (n-C14:1) | L-Serine + CDP-1,2-ditetradec-7-enoylglycerol -> CMP + H+ + phosphatidylserine ditetradec-7-enoyl | cytosol | 2.7.8.8 | - | -
Phosphatidylserine decarboxylase (n-C14:1) | 2 H+ + phosphatidylserine ditetradec-7-enoyl <-> CO2 + phosphatidylethanolamine ditetradec-7-enoyl | cytosol | 4.1.1.65 | - | -
CDP-diacylglycerol synthetase (n-C16:0) | CTP + 1,2-dihexadecanoyl-sn-glycerol 3-phosphate <-> PPi + CDP-1,2-dihexadecanoylglycerol | cytosol | 2.7.7.41 | - | -
Phosphatidylserine syntase (n-C16:0) | L-Serine + CDP-1,2-dihexadecanoylglycerol -> CMP + H+ + phosphatidylserine dihexadecanoyl | cytosol | 2.7.8.8 | - | -
Phosphatidylserine decarboxylase (n-C16:0) | 2 H+ + phosphatidylserine dihexadecanoyl <-> CO2 + phosphatidylethanolamine dihexadecanoyl | cytosol | 4.1.1.65 | - | -
CDP-diacylglycerol synthetase (n-C16:1) | CTP + 1,2-dihexadec-9-enoyl-sn-glycerol 3-phosphate <-> PPi + CDP-1,2-dihexadec-9-enoylglycerol | cytosol | 2.7.7.41 | - | -
Phosphatidylserine syntase (n-C16:1) | L-Serine + CDP-1,2-dihexadec-9-enoylglycerol -> CMP + H+ + phosphatidylserine dihexadec-9-enoyl | cytosol | 2.7.8.8 | - | -
Phosphatidylserine decarboxylase (n-C16:1) | 2 H+ + phosphatidylserine dihexadec-9-enoyl <-> CO2 + phosphatidylethanolamine dihexadec-9enoyl | cytosol | 4.1.1.65 | - | -
CDP-diacylglycerol synthetase (n-C18:0) | CTP + 1,2-dioctadecanoyl-sn-glycerol 3-phosphate <-> PPi + CDP-1,2-dioctadecanoylglycerol | cytosol | 2.7.7.41 | - | -
Phosphatidylserine syntase (n-C18:0) | L-Serine + CDP-1,2-dioctadecanoylglycerol -> CMP + H+ + phosphatidylserine dioctadecanoyl | cytosol | 2.7.8.8 | - | -
Phosphatidylserine decarboxylase (n-C18:0) | 2 H+ + phosphatidylserine dioctadecanoyl <-> CO2 + phosphatidylethanolamine dioctadecanoyl | cytosol | 4.1.1.65 | - | -
CDP-diacylglycerol synthetase (n-C18:1) | CTP + 1,2-dioctadec-11-enoyl-sn-glycerol 3-phosphate <-> PPi + CDP-1,2-dioctadec-11-enoylglycerol | cytosol | 2.7.7.41 | - | -
Phosphatidylserine syntase (n-C18:1) | L-Serine + CDP-1,2-dioctadec-11-enoylglycerol -> CMP + H+ + phosphatidylserine dioctadec-11-enoyl | cytosol | 2.7.8.8 | - | -
Phosphatidylserine decarboxylase (n-C18:1) | 2 H+ + phosphatidylserine dioctadec-11-enoyl <-> CO2 + phosphatidylethanolamine dioctadec-11-enoyl | cytosol | 4.1.1.65 | - | -
ribonucleoside-triphosphate reductase (CTP) (flavodoxin) | CTP + flavodoxin (reduced) <-> H2O + dCTP + flavodoxin (oxidized) | cytosol | - | - | -
flavodoxin reductase (NADPH) | NADPH + H+ + flavodoxin (oxidized) <-> NADP + flavodoxin (reduced) | cytosol | 1.18.1.2 | - | -
ribonucleoside-triphosphate reductase (ATP) (flavodoxin) | ATP + flavodoxin (reduced) <-> H2O + dATP + flavodoxin (oxidized) | cytosol | - | - | -
phosphopantothenate-cysteine ligase | CTP + L-Cysteine + 4-phosphopantothenate -> Phosphate + H+ + CDP + (R)-4'-Phosphopantothenoyl-L-cysteine | cytosol | 6.3.2.5 | - | -
isoheptadecanoyl-phosphatidate cytidylyltransferase | CTP + 1,2-diisoheptadecanoyl-sn-glycerol 3-phosphate <-> PPi + CDP-1,2-diisoheptadecanoylglycerol | cytosol | 2.7.7.41 | - | -
isoheptadecanoyl-CDPdiacylglycerol-serine O-phosphatidyltransferase | L-Serine + CDP-1,2-diisoheptadecanoylglycerol -> CMP + H+ + Diisoheptadecanoylphosphatidylserine | cytosol | 2.7.8.8 | - | -
anteisoheptadecanoyl-phosphatidate cytidylyltransferase | CTP + 1,2-dianteisoheptadecanoyl-sn-glycerol 3-phosphate <-> PPi + CDP-1,2-dianteisoheptadecanoylglycerol | cytosol | 2.7.7.41 | - | -
anteisoheptadecanoyl-CDPdiacylglycerol-serine O-phosphatidyltransferase | L-Serine + CDP-1,2-dianteisoheptadecanoylglycerol -> CMP + H+ + Dianteisoheptadecanoylphosphatidylserine | cytosol | 2.7.8.8 | - | -
isotetradecanoyl-phosphatidate cytidylyltransferase | CTP + 1,2-diisotetradecanoyl-sn-glycerol 3-phosphate <-> PPi + CDP-1,2-diisotetradecanoylglycerol | cytosol | 2.7.7.41 | - | -
isotetradecanoyl-CDPdiacylglycerol-serine O-phosphatidyltransferase | L-Serine + CDP-1,2-diisotetradecanoylglycerol -> CMP + H+ + Diisotetradecanoylphosphatidylserine | cytosol | 2.7.8.8 | - | -
isopentadecanoyl-phosphatidate cytidylyltransferase | CTP + 1,2-diisopentadecanoyl-sn-glycerol 3-phosphate <-> PPi + CDP-1,2-diisopentadecanoylglycerol | cytosol | 2.7.7.41 | - | -
isopentadecanoyl-CDPdiacylglycerol-serine O-phosphatidyltransferase | L-Serine + CDP-1,2-diisopentadecanoylglycerol -> CMP + H+ + Diisopentadecanoylphosphatidylserine | cytosol | 2.7.8.8 | - | -
anteisopentadecanoyl-phosphatidate cytidylyltransferase | CTP + 1,2-dianteisopentadecanoyl-sn-glycerol 3-phosphate <-> PPi + CDP-1,2-dianteisopentadecanoylglycerol | cytosol | 2.7.7.41 | - | -
anteisopentadecanoyl-CDPdiacylglycerol-serine O-phosphatidyltransferase | L-Serine + CDP-1,2-dianteisopentadecanoylglycerol -> CMP + H+ + Dianteisopentadecanoylphosphatidylserine | cytosol | 2.7.8.8 | - | -
isohexadecanoyl-phosphatidate cytidylyltransferase | CTP + 1,2-diisohexadecanoyl-sn-glycerol 3-phosphate <-> PPi + CDP-1,2-diisohexadecanoylglycerol | cytosol | 2.7.7.41 | - | -
isohexadecanoyl-CDPdiacylglycerol-serine O-phosphatidyltransferase | L-Serine + CDP-1,2-diisohexadecanoylglycerol -> CMP + H+ + Diisohexadecanoylphosphatidylserine | cytosol | 2.7.8.8 | - | -
Taurodeoxycholate amidohydrolase | H2O + Taurodeoxycholate <-> Taurine + Deoxycholate | cytosol | 3.5.1.24 | - | -
ATP:D-fructose 6-phosphotransferase | ATP + D-Fructose -> ADP + D-fructose-6-phosphate | cytosol | 2.7.1.1, 2.7.1.4 | - | -
Pyrophosphate:D-fructose-6-phosphate 1-phosphotransferase | PPi + D-fructose-6-phosphate -> Phosphate + H+ + D-fructose-1,6-bisphosphate | cytosol | 2.7.1.90 | - | -
D-Glucose-6-phosphate ketol-isomerase | D-glucose-6-phosphate <-> D-fructose-6-phosphate | cytosol | 5.3.1.9 | - | -
D-Mannose-6-phosphate ketol-isomerase | D-mannose-6-phosphate <-> D-fructose-6-phosphate | cytosol | 5.3.1.8 | - | -
trans-1,2-dihydrobenzene-1,2-diol:NADP+ oxidoreductase | NADP + trans-1,2-Dihydrobenzene-1,2-diol -> NADPH + H+ + Catechol | cytosol | 1.3.1.20 | - | -
1L-myo-Inositol-1-phosphate lyase (isomerizing) | Inositol 1-phosphate <-> D-glucose-6-phosphate | cytosol | 5.5.1.4 | - | -
Glycerone phosphate phosphohydrolase (alkaline optimum) | H2O + Glycerone-phosphate -> Phosphate + H+ + Glycerone | cytosol | 3.1.3.1 | - | -
Dethiobiotin:sulfur sulfurtransferase | 2 S + Dethiobiotin -> BIOT + H2S | cytosol | 2.8.1.6 | - | -
Biotin:apo-[acetyl-CoA:carbondioxide ligase (ADP-forming)] ligase | ATP + H+ + BIOT + Apo-[acetyl-CoA carboxylase] -> PPi + AMP + Holo-[acetyl-CoA carboxylase] | cytosol | 6.3.4.15 | - | -
protein N6-(octanoyl)lysine:sulfur sulfurtransferase | 2 S-Adenosyl-L-methionine + 2 H2S + Protein N6-(octanoyl)lysine -> 2 L-Methionine + 2 5'-Deoxyadenosine + Protein N6-(lipoyl)lysine | cytosol | 2.8.1.8 | - | -
Formate acetyltransferase-glycine | S-Adenosyl-L-methionine + Dihydroflavodoxin + [Formate C-acetyltransferase]-glycine <-> L-Methionine + 5'-Deoxyadenosine + Flavodoxin semiquinone + [Formate C-acetyltransferase]-glycin-2-yl radical | cytosol | 1.97.1.4 | - | -
L-methionine:thioredoxin-disulfide S-oxidoreductase | H2O + L-Methionine + trdox <-> trdrd + L-Methionine (S)-S-oxide | cytosol | 1.8.4.11, 1.8.4.13 | - | -
cysteine synthase (Thiosulfate) | H2S2O3 + O-Acetyl-L-serine + trdrd -> Acetate + Sulfite + L-Cysteine + trdox | cytosol | 4.2.99.8, 2.5.1.47, 2.5.1.49 | - | -
peptide-L-methionine:thioredoxin-disulfide S-oxidoreductase | H2O + trdox + Peptide-L-methionine <-> trdrd + Peptide-L-methionine (S)-S-oxide | cytosol | 1.8.4.11 | - | -
2'-Deoxyribonucleoside diphosphate:oxidized-thioredoxin | trdrd + Ribonucleoside diphosphate -> H2O + 2'-Deoxyribonucleoside diphosphate + trdox | cytosol | 1.17.4.1 | - | -
peptide-methionine:thioredoxin-disulfide S-oxidoreductase | H2O + trdox + Peptide-L-methionine <-> trdrd + Peptide-L-methionine (R)-S-oxide | cytosol | 1.8.4.12 | - | -
2'-Deoxyribonucleoside triphosphate:oxydized-thioredoxin | Ribonucleoside triphosphate + trdrd -> H2O + 2'-Deoxyribonucleoside triphosphate + trdox | cytosol | 1.17.4.2 | - | -
S-(5-deoxy-D-ribos-5-yl)-L-homocysteine homocysteine-lyase | H2O + S-Ribosylhomocysteine -> D-Ribose + Homocysteine | cytosol | 4.4.1.21 | - | -
citrate hydro-lyase | Citrate <-> Isocitrate | cytosol | 4.2.1.3 | - | -
Lactose 6-phosphate galactohydrolase | H2O + Lactose-6-phosphate -> Phosphate + H+ + LACT | cytosol | 3.2.1.23 | - | -
Lactose galactohydrolase | H2O + LACT -> D-Glucose + Galactose | cytosol | 3.2.1.108, 3.2.1.23 | - | -
Amylomaltase (maltohexaose) | Maltose + Maltohexaose <-> D-Glucose + Maltoheptaose | cytosol | 2.4.1.25 | - | -
Glucokinase | ATP + D-Glucose -> ADP + beta-D-Glucose 6-phosphate | cytosol | 2.7.1.2 | - | -
beta-glucosidase (methyl-alpha-D-glucoside) | H2O + alpha-Methyl-D-glucoside <-> D-Glucose + Methanol | cytosol | 3.2.1.21 | - | -
beta-glucosidase | H2O + beta-Methylglucoside <-> D-Glucose + Methanol | cytosol | 3.2.1.21 | - | -
Protein-L-glutamate-O4-methyl-ester acylhydrolase | H2O + Protein glutamate methyl ester <-> H+ + Methanol + Protein glutamate | cytosol | 3.1.1.61 | - | -
S-Adenosyl-L-methionine:protein-L-glutamate O-methyltransferase | S-Adenosyl-L-methionine + Protein glutamate -> S-Adenosyl-homocysteine + Protein glutamate methyl ester | cytosol | 2.1.1.80 | - | -
S-Adenosyl-L-methionine:uroporphyrin-III C-methyltransferase | 2 S-Adenosyl-L-methionine + 2 H+ + Uroporphyrin III <-> 2 S-Adenosyl-homocysteine + Sirohydrochlorin | cytosol | 2.1.1.107 | - | -
uroporphyrinogen methyltransferase | 2 S-Adenosyl-L-methionine + UroporphyrinogenIII <-> 2 S-Adenosyl-homocysteine + 4 H+ + Sirohydrochlorin | cytosol | 2.1.1.107 | - | -
sirohydrochlorin ferrochelatase | Fe2+ + Sirohydrochlorin <-> 2 H+ + Siroheme | cytosol | - | - | -
aldose-1-epimerase | beta D-Galactose <-> Galactose | cytosol | 5.1.3.3 | - | -
3-Hydroxy-2-methylpropanoate:NAD+ oxidoreductase | NADH + H+ + 3-Oxo-2-methylpropanoate -> NAD + 3-Hydroxyisobutyrate | cytosol | 1.1.1.31, 1.1.1.35 | - | -
Pyrimidine-5'-nucleotide phosphoribo(deoxyribo)hydrolase | H2O + Pyrimidine 5'-nucleotide -> 3 H+ + ribose-5-phosphate + Pyrimidine | cytosol | 3.2.2.10 | - | -
D-Sedoheptulose-7-phosphate:thiamin diphosphate | TPP + Sedoheptulose7-phosphate <-> ribose-5-phosphate + 2-(1,2-Dihydroxyethyl)-TPP | cytosol | 2.2.1.1 | - | -
D-xylulose-5-phosphate:thiamin diphosphate | TPP + D-Xylulose5-phosphate <-> Glyceraldehyde3-phosphate + 2-(1,2-Dihydroxyethyl)-TPP | cytosol | 2.2.1.1, 2.2.1.3 | - | -
Purine nucleoside:orthophosphate ribosyltransferase | Phosphate + H+ + Nebularine <-> Purine + Ribose 1-phosphate | cytosol | 2.4.2.1 | - | -
Shikimate:NADP+ 5-oxidoreductase | NADPH + H+ + 5-Dehydroshikimate -> NADP + Shikimate | cytosol | 1.1.1.25 | - | -
5alpha-cholestan-3-one:NADP+ delta7-oxidoreductase | NADPH + H+ + Cholestenone -> NADP + 5alpha-Cholestan-3-one | cytosol | 1.3.1.22 | - | -
2-Acyl-sn-glycero-3-phosphocholine acylhydrolase | H2O + 3-Lysolecithin -> Carboxylic acid + H+ + Glycerophosphocholine | cytosol | 3.1.1.5 | - | -
dTDPglucose 4-epimerase | dTDPglucose <-> dTDP-galactose | cytosol | 5.1.3.2 | - | -
3'-Ribonucleotide phosphohydrolase | H2O + 3'-Ribonucleotide -> Phosphate + H+ + Ribonucleoside | cytosol | 3.1.3.6 | - | -
Nucleoside-2',3'-cyclic-phosphate 3'-nucleotidohydrolase | H2O + 2',3'-Cyclic nucleotide -> Nucleoside 3'-phosphate | cytosol | 3.1.4.16 | - | -
Galactosylglycerol galactohydrolase | H2O + Galactosylglycerol -> Glycerol + Galactose | cytosol | 3.2.1.23 | - | -
L-Glutaminyl-peptide gamma-gluramyltransferase (cyclizing) | H+ + L-Glutaminyl-peptide -> NH3 + 5-Oxoprolyl-peptide | cytosol | 2.3.2.5 | - | -
N-Acetylmuramoyl-Ala amidohydrolase | H2O + N-Acetylmuramoyl-Ala <-> L-Alanine + N-Acetyl-D-muramoate | cytosol | 3.5.1.28 | - | -
N-Acetylmuramoyl-Ala amidohydrolase | H2O + N-Acetylmuramoyl-Ala <-> L-Alanine + N-Acetylmuramate | cytosol | 3.5.1.28 | - | -
O-Succinylbenzoyl-CoA 1,4-dihydroxy-2-naphthoate-lyase | Succinylbenzoyl-CoA -> CoA + 1-4-Dihydroxy-2-naphthoate | cytosol | 4.1.3.36 | - | -
Trihexosylceramide N-acetylhexosaminohydrolase | H2O + Globoside -> N-Acetyl-D-chondrosamine + Trihexosylceramide | cytosol | 3.2.1.52 | - | -
3-Phospho-D-erythronate hydro-lyase | 3-Phospho-D-erythronate <-> H2O + Phosphoenol-4-deoxy-3-tetrulosonate | cytosol | 4.2.1.11 | - | -
1-(1-Alkenyl)-sn-glycero-3-phosphocholine acylhydrolase | H2O + 1-Alkenylglycerophosphocholine -> H+ + Glycerophosphocholine + Alkenate | cytosol | 3.1.1.5 | - | -
ATP:L-methione S-adenosyltransferase | H2O + ATP + Selenomethionine <-> Phosphate + PPi + Se-Adenosylselenomethionine | cytosol | 2.5.1.6 | - | -
dTDP-6-deoxy-L-mannose:NADP+ 4-oxidoreductase | NADPH + H+ + GDP-4-oxo-L-rhamnose -> NADP + GDP-L-rhamnose | cytosol | 1.1.1.133 | - | -
Undecaprenyl-diphospho-N-acetylmuramoyl-(N-acetylglucosamine)- | ATP + NH3 + Undecaprenyl-diphospho-N-acetylmuramoyl--N-acetylglucosamine-L-ala-D-glu-meso-2-6-diaminopimeloyl-D-ala-D-ala -> ADP + Phosphate + H+ + Undecaprenyl-diphospho-N-acetylmuramoyl-(N-acetylglucosamine)-L-alanyl-D-glutaminyl-meso-2,6-diaminopimeloyl-D-alanyl-D-alanine | cytosol | 6.3.1.2 | - | -
Gal-beta1->3GalNAc-beta1->4Gal-beta1->4Glc-beta1->1'Cer | H2O + GA1 -> Galactose + GA2 | cytosol | 3.2.1.23 | - | -
beta-D-Galactosyl-1,4-beta-D-glucosylceramide | H2O + GA2 -> N-Acetyl-D-chondrosamine + LacCer | cytosol | 3.2.1.52 | - | -
Acylneuraminyl hydrolase | H2O + GQ1 -> Neu5Ac + GT1b | cytosol | 3.2.1.18 | - | -
rxn03467 | H2O + GT1b -> Neu5Ac + GD1b | cytosol | 3.2.1.18 | - | -
N,N-dimethyl-1,4-phenylenediamine, aniline:NADP+ oxidoreductase | NADPH + 3 H+ + Methyl yellow -> NADP + Aniline + p-Amino-N,N-dimethylaniline | cytosol | 1.7.1.6 | - | -
L-serine:NADP+ 3-oxidoreductase | NADPH + H+ + 2-Aminomalonate semialdehyde -> NADP + L-Serine | cytosol | 1.1.1.276 | - | -
Phosphatidylserine syntase (Ecoli) | L-Serine + CDP-diacylglycerol -> CMP + phosphatidylserine (Ecoli) | cytosol | 2.7.8.8 | - | -
Phosphatidylserine decarboxylase (Ecoli) | H+ + phosphatidylserine (Ecoli) -> CO2 + Phosphatidylethanolamine (Ecoli) | cytosol | 4.1.1.65 | - | -
rxn04866 | NADPH + H+ + GDP-4-keto-6-L-deoxygalactose -> NADP + GDP-L-fucose | cytosol | 1.1.1.271 | - | -
L-iditol:NAD+ 2-oxidoreductase | NADH + H+ + L-Sorbose -> NAD + L-Iditol | cytosol | 1.1.1.14 | - | -
CoA:NADP+ oxidoreductase | NADPH + H+ + CoA-disulfide -> NADP + 2 CoA | cytosol | 1.8.1.14 | - | -
di-trans,poly-cis-decaprenyl-diphosphate:isopentenyl-diphosphate | Isopentenyldiphosphate + all trans Decaprenyl diphosphate -> PPi + Bactoprenyl diphosphate | cytosol | 2.5.1.31 | - | -
murein polymerizing transglycosylase 2 (three linked units) | Undecaprenyl-diphospho-N-acetylmuramoyl--N-acetylglucosamine-L-ala-D-glu-meso-2-6-diaminopimeloyl-D-ala-D-ala + two linked disacharide pentapeptide murein units (uncrosslinked, middle of chain) <-> Bactoprenyl diphosphate + three linked disacharide pentapeptide murein units (uncrosslinked, middle of chain) | cytosol | - | - | -
murein crosslinking transpeptidase 1A:(A2pm->D-ala) (periplasm) | three linked disacharide pentapeptide murein units (uncrosslinked, middle of chain) <-> 2 D-Alanine + three disacharide linked murein units (pentapeptide crosslinked tetrapeptide (A2pm->D-ala) tetrapeptide corsslinked tetrapeptide (A2pm->D-ala)) (middle of chain) | cytosol | - | - | -
murein D,D-carboxypeptidase (murein5px4p) (periplasm) | H2O + two disacharide linked murein units, pentapeptide crosslinked tetrapeptide (A2pm->D-ala) (middle of chain) <-> D-Alanine + two disacharide linked murein units, tetrapeptide corsslinked tetrapeptide (A2pm->D-ala) (middle of chain) | cytosol | 3.4.16.4 | - | -
murein D,D-carboxypeptidase (murein5px4px4p) (periplasm) | H2O + three disacharide linked murein units (pentapeptide crosslinked tetrapeptide (A2pm->D-ala) tetrapeptide corsslinked tetrapeptide (A2pm->D-ala)) (middle of chain) <-> D-Alanine + three disacharide linked murein units (tetrapeptide crosslinked tetrapeptide (A2pm->D-ala) & tetrapeptide corsslinked tetrapeptide (A2pm->D-ala)) (middle of chain) | cytosol | 3.4.16.4 | - | -
murein D,D-carboxypeptidase (murein5p5p) (periplasm) | H2O + two linked disacharide pentapeptide murein units (uncrosslinked, middle of chain) <-> D-Alanine + two linked disacharide pentapeptide and tetrapeptide murein units (uncrosslinked, middle of chain) | cytosol | 3.4.16.4 | - | -
murein D,D-carboxypeptidase (murein5p4p) (periplasm) | H2O + two linked disacharide pentapeptide and tetrapeptide murein units (uncrosslinked, middle of chain) <-> D-Alanine + two linked disacharide tetrapeptide murein units (uncrosslinked, middle of chain) | cytosol | 3.4.16.4 | - | -
murein D,D-carboxypeptidase (murein5p3p) (periplasm) | H2O + two linked disacharide pentapeptide and tripeptide murein units (uncrosslinked, middle of chain) <-> D-Alanine + two linked disacharide tetrapeptide and tripeptide murein units (uncrosslinked, middle of chain) | cytosol | 3.4.16.4 | - | -
murein L,D-carboxypeptidase (murein4p4p) (periplasm) | H2O + two linked disacharide tetrapeptide murein units (uncrosslinked, middle of chain) <-> D-Alanine + two linked disacharide tetrapeptide and tripeptide murein units (uncrosslinked, middle of chain) | cytosol | 3.4.17.13 | - | -
murein L,D-carboxypeptidase (murein4p3p) (periplasm) | H2O + two linked disacharide tetrapeptide and tripeptide murein units (uncrosslinked, middle of chain) <-> D-Alanine + two linked disacharide tripeptide murein units (uncrosslinked, middle of chain) | cytosol | 3.4.17.13 | - | -
murein D,D-endopeptidase (murein5px4p) (periplasm) | H2O + two disacharide linked murein units, pentapeptide crosslinked tetrapeptide (A2pm->D-ala) (middle of chain) <-> two linked disacharide pentapeptide and tetrapeptide murein units (uncrosslinked, middle of chain) | cytosol | - | - | -
5'-ribonucleotide phosphohydrolase | H2O + 5'-Ribonucleotide -> Phosphate + H+ + Ribonucleoside | cytosol | 3.1.3.5 | - | -
FACOAL140(ISO) | ATP + CoA + H+ + fa1 -> PPi + AMP + fa1coa | cytosol | 6.2.1.3 | - | -
isotetradecanoyl-1-acylglycerol-3-phosphate O-acyltransferase | fa1coa + 1-isotetradecanoyl-sn-glycerol 3-phosphate -> CoA + 1,2-diisotetradecanoyl-sn-glycerol 3-phosphate | cytosol | 2.3.1.51 | - | -
FACOAL150(anteiso) | ATP + CoA + H+ + fa4 -> PPi + AMP + fa4coa | cytosol | 6.2.1.3 | - | -
anteisopentadecanoyl-1-acylglycerol-3-phosphate O-acyltransferase | fa4coa + 1-anteisopentadecanoyl-sn-glycerol 3-phosphate -> CoA + 1,2-dianteisopentadecanoyl-sn-glycerol 3-phosphate | cytosol | 2.3.1.51 | - | -
FACOAL150(ISO) | ATP + CoA + H+ + fa3 -> PPi + AMP + fa3coa | cytosol | 6.2.1.3 | - | -
isopentadecanoyl-1-acylglycerol-3-phosphate O-acyltransferase | fa3coa + 1-isopentadecanoyl-sn-glycerol 3-phosphate -> CoA + 1,2-diisopentadecanoyl-sn-glycerol 3-phosphate | cytosol | 2.3.1.51 | - | -
FACOAL160(ISO) | ATP + CoA + H+ + fa6 -> PPi + AMP + fa6coa | cytosol | 6.2.1.3 | - | -
isohexadecanoyl-1-acylglycerol-3-phosphate O-acyltransferase | fa6coa + 1-isohexadecanoyl-sn-glycerol 3-phosphate -> CoA + 1,2-diisohexadecanoyl-sn-glycerol 3-phosphate | cytosol | 2.3.1.51 | - | -
FACOAL170(anteiso) | ATP + CoA + H+ + fa12 -> PPi + AMP + fa12coa | cytosol | 6.2.1.3 | - | -
anteisoheptadecanoyl-1-acylglycerol-3-phosphate O-acyltransferase | fa12coa + 1-anteisoheptadecanoyl-sn-glycerol 3-phosphate -> CoA + 1,2-dianteisoheptadecanoyl-sn-glycerol 3-phosphate | cytosol | 2.3.1.51 | - | -
FACOAL170(ISO) | ATP + CoA + H+ + fa11 -> PPi + AMP + fa11coa | cytosol | 6.2.1.3 | - | -
isoheptadecanoyl-1-acylglycerol-3-phosphate O-acyltransferase | fa11coa + 1-isoheptadecanoyl-sn-glycerol 3-phosphate -> CoA + 1,2-diisoheptadecanoyl-sn-glycerol 3-phosphate | cytosol | 2.3.1.51 | - | -
Chloride:hydrogen-peroxide oxidoreductase | H2O2 + 2 Cl- + 2 RH <-> 2 H2O + 2 RCl | cytosol | 1.11.1.10 | - | -
chloride:hydrogen-peroxide oxidoreductase | H2O2 + Cl- + RH <-> 2 H2O + RCl | cytosol | 1.11.1.10 | - | -
rxn05778 | NADH + NH3 + 2-Oxo acid -> H2O + NAD + alpha-Amino acid | cytosol | 1.4.1.1, 1.4.1.2, 1.4.1.3, 1.4.1.4, 1.4.1.5, 1.4.1.7, 1.4.1.8, 1.4.1.9, 1.4.1.10, 1.4.1.12, 1.4.1.15, 1.4.1.19, 1.4.1.20 | - | -
rxn05779 | NADPH + NH3 + 2-Oxo acid -> H2O + NADP + alpha-Amino acid | cytosol | 1.4.1.1, 1.4.1.2, 1.4.1.3, 1.4.1.4, 1.4.1.5, 1.4.1.7, 1.4.1.8, 1.4.1.9, 1.4.1.10, 1.4.1.12, 1.4.1.15, 1.4.1.19, 1.4.1.20 | - | -
Orthophosphoric-monoester phosphohydrolase (alkaline optimum) | H2O + Phosphate monoester -> Phosphate + Alcohol + H+ | cytosol | 3.1.3.1, 3.1.3.2 | - | -
thiol-containing-reductant:hydroperoxide oxidoreductase | H2O + Alcohol + R-S-S-R -> 2 RSH + ROOH | cytosol | 1.11.1.15 | - | -
thiol-containing-reductant:hydroperoxide oxidoreductase | 2 RSH + ROOH <-> H2O + ROH + R-S-S-R | cytosol | 1.11.1.15 | - | -
Dethiobiotin:sulfur sulfurtransferase | 2 S-Adenosyl-L-methionine + S + Dethiobiotin -> 2 L-Methionine + BIOT + 2 5'-Deoxyadenosine | cytosol | 2.8.1.6 | - | -
L-Histidinal:NAD+ oxidoreductase | 2 NADH + H+ + L-Histidine -> H2O + 2 NAD + L-Histidinal | cytosol | 1.1.1.23 | - | -
2-Lysophosphatidylcholine acylhydrolase | 2 H2O + Lecithin -> 2 Carboxylic acid + 2 H+ + Glycerophosphocholine | cytosol | 3.1.1.5 | - | -
triacylglycerol acylhydrolase | H2O + Triglyceride -> Carboxylic acid + H+ + 1,2-Diacyl-sn-glycerol | cytosol | 3.1.1.3, 3.1.1.34, 3.1.1.79 | - | -
1,2-Diacyl-sn-glycerol acylhydrolase | H2O + 1,2-Diacyl-sn-glycerol -> Carboxylic acid + H+ + 2-Glyceride | cytosol | 3.1.1.3 | - | -
NADH:ubiquinone oxidoreductase | NADH + H+ + Q -> NAD + QH2 | cytosol | 1.6.5.3 | - | -
UDP-N-acetyl-D-glucosamine:phosphatidylinositol | UDP-N-acetylglucosamine + 1-Phosphatidyl-myo-inositol <-> UDP + N-Acetyl-D-glucosaminylphosphatidylinositol | cytosol | 2.4.1.198 | - | -